Glycine, serine and threonine metabolism in Levilactobacillus brevis
Subsystem of Lactobacillus brevis strain SF15B (Tjmoutinho/Lactobacillus), a genome-scale metabolic model of Levilactobacillus brevis. It holds 10 reactions and 11 genes.
The model file names no subsystems; reactions are grouped by the subsystem or pathway that their identifiers have in BiGG, VMH, KEGG or MetaCyc, so a group may be only a fragment of its pathway.

- ATP + Glycerate <=> ADP + H+ + 3-Phosphoglycerate in the cytosol. ATP:(R)-glycerate 3-phosphotransferase (EC 2.7.1.31), encoded by 1580_._168_._peg_._227.
- NADP + Glycerate <=> NADPH + H+ + Hydroxypyruvate in the cytosol. D-Glycerate:NADP+ 2-oxidoreductase (EC 1.1.1.79, 1.1.1.81), encoded by (1580_._168_._peg_._1122 or 1580_._168_._peg_._1608) or (1580_._168_._peg_._1122 or 1580_._168_._peg_._1608).
- NAD + Glycerate <=> NADH + H+ + Hydroxypyruvate in the cytosol. D-Glycerate:NAD+ 2-oxidoreductase (EC 1.1.1.26, 1.1.1.29, 1.1.1.81), encoded by (1580_._168_._peg_._1122 or 1580_._168_._peg_._1608) or (1580_._168_._peg_._1122 or 1580_._168_._peg_._1608) or (1580_._168_._peg_._1122 or 1580_._168_._peg_._1608).
- ATP + L-Homoserine <=> ADP + H+ + O-Phospho-L-homoserine in the cytosol. ATP:L-homoserine O-phosphotransferase (EC 2.7.1.39), encoded by 1580_._168_._peg_._1697.
- NADP + Choline <=> NADPH + H+ + Betaine aldehyde in the cytosol. rxn12191 (EC 1.1.1.-, 1.1.1.1), encoded by 1580_._168_._peg_._1206 or 1580_._168_._peg_._1508 or 1580_._168_._peg_._2024 or 1580_._168_._peg_._2254 or 1580_._168_._peg_._445.
- NAD + Choline <=> NADH + H+ + Betaine aldehyde in the cytosol. choline dehydrogenase (EC 1.1.1.1), encoded by 1580_._168_._peg_._1206 or 1580_._168_._peg_._1508 or 1580_._168_._peg_._2024 or 1580_._168_._peg_._2254 or 1580_._168_._peg_._445.
- S-Adenosyl-homocysteine + H+ + Sarcosine => S-Adenosyl-L-methionine + Glycine in the cytosol. S-Adenosyl-L-methionine:glycine N-methyltransferase (EC 2.1.1.156, 2.1.1.162, 2.1.1.20), no gene assigned.
- H2O + Glycine + 5-10-Methylenetetrahydrofolate <=> L-Serine + Tetrahydrofolate in the cytosol. 5,10-Methylenetetrahydrofolate:glycine hydroxymethyltransferase (EC 2.1.2.1), encoded by 1580_._168_._peg_._1875.
- Glycine + L-Arginine <=> Ornithine + Glycocyamine in the cytosol. L-Arginine:glycine amidinotransferase (EC 2.1.4.1), encoded by 1580_._168_._peg_._2360.
- Homocysteine + BET => L-Methionine + Dimethylglycine in the cytosol. Trimethylaminoacetate:L-homosysteine S-methyltransferase (EC 2.1.1.5), no gene assigned.

Genes: 1580_._168_._peg_._227, 1580_._168_._peg_._1875, 1580_._168_._peg_._1122, 1580_._168_._peg_._1608, 1580_._168_._peg_._1697, 1580_._168_._peg_._2360, 1580_._168_._peg_._1206, 1580_._168_._peg_._1508, 1580_._168_._peg_._2024, 1580_._168_._peg_._2254, 1580_._168_._peg_._445